# De Novo Triacylglycerol Biosynthesis TG(20:3(5Z,8Z,11Z)/18:1(9Z)/22:1(13Z)) (SMP0023145, PW024020)

Organism: Homo sapiens
Category: Metabolic

## Summary
A triglyceride (TG, triacylglycerol, TAG, or triacylglyceride) is an ester derived from glycerol and three fatty acids. Triglycerides are the main constituents of body fat in humans and other animals, as well as vegetable fat. They are also present in the blood to enable the bidirectional transference of adipose fat and blood glucose from the liver, and are a major component of human skin oils. (Wikipedia) De novo biosynthesis of triglycerides is also known as the phosphatidic acid pathway, and it is mainly associated with the liver and adipose tissue. All membrane-localized enzymes are coloured dark green in the image. First, dihydroxyacetone phosphate (or glycerone phosphate) from glycolysis is used by the cytosolic enzyme glycerol-3-phosphate dehydrogenase [NAD(+)] to synthesize sn-glycerol 3-phosphate. Second, the mitochondrial outer membrane enzyme glycerol-3-phosphate acyltransferase esterifies an acyl-group to the sn-1 position of sn-glycerol 3-phosphate to form 1-acyl-sn-glycerol 3-phosphate (lysophosphatidic acid or LPA). The next three steps are localized to the endoplasmic reticulum membrane. The enzyme 1-acyl-sn-glycerol-3-phosphate acyltransferase converts LPA into phosphatidic acid (1,2-diacyl-sn-glycerol 3-phosphate) by esterifying an acyl-group to the sn-2 position of the glycerol backbone. Next, magnesium-dependent phosphatidate phosphatase catalyzes the conversion of phosphatidic acid into diacylglycerol. Last, the enzyme diacylglycerol O-acyltransferase synthesizes triacylglycerol from diacylglycerol and a fatty acyl-CoA.

## Proteins
Glycerol-3-phosphate acyltransferase 1, mitochondrial (GPAM, Q9HCL2); Glycerol-3-phosphate dehydrogenase [NAD(+)], cytoplasmic (GPD1, P21695); 1-acyl-sn-glycerol-3-phosphate acyltransferase alpha (AGPAT1, Q99943); Diacylglycerol O-acyltransferase 1 (DGAT1, O75907); Phosphatidate phosphatase LPIN1 (LPIN1, Q14693)

## Metabolites
Coenzyme A; DG(20:3(5Z,8Z,11Z)/18:1(9Z)/0:0); Dihydroxyacetone phosphate; Erucoyl-CoA; Glycerol 3-phosphate; Hydrogen Ion; LPA(20:3(5Z,8Z,11Z)/0:0); Meadoyl-CoA; NAD; NADH; Oleoyl-CoA; PA(20:3(5Z,8Z,11Z)/18:1(9Z)); Phosphate; TG(20:3(5Z,8Z,11Z)/18:1(9Z)/22:1(13Z)); Water

## Reactions and transport
1. NADH + Dihydroxyacetone phosphate + Hydrogen Ion => NAD + Glycerol 3-phosphate; catalyst: Glycerol-3-phosphate dehydrogenase [NAD(+)], cytoplasmic (GPD1)
2. Meadoyl-CoA + Glycerol 3-phosphate => Coenzyme A + LPA(20:3(5Z,8Z,11Z)/0:0); catalyst: Glycerol-3-phosphate acyltransferase 1, mitochondrial (GPAM)
3. Oleoyl-CoA + LPA(20:3(5Z,8Z,11Z)/0:0) => Coenzyme A + PA(20:3(5Z,8Z,11Z)/18:1(9Z)); catalyst: 1-acyl-sn-glycerol-3-phosphate acyltransferase alpha (AGPAT1)
4. Water + PA(20:3(5Z,8Z,11Z)/18:1(9Z)) => DG(20:3(5Z,8Z,11Z)/18:1(9Z)/0:0) + Phosphate; catalyst: Phosphatidate phosphatase LPIN1 (LPIN1)
5. DG(20:3(5Z,8Z,11Z)/18:1(9Z)/0:0) + Erucoyl-CoA => Coenzyme A + TG(20:3(5Z,8Z,11Z)/18:1(9Z)/22:1(13Z)); catalyst: Diacylglycerol O-acyltransferase 1 (DGAT1)

## Linked pathways
Glycolysis via Dihydroxyacetone phosphate

## References
PMID 18238778, PMID 21873652, PMID 16214399, PMID 8944226, PMID 24549054, PMID 7772607, PMID 14702039, PMID 17974005